Plant polysaccharide degradation in Escherichia coli MS 145 7
Subsystem of AGORA2 Escherichia coli MS 145 7, a genome-scale metabolic model of Escherichia coli MS 145 7, version 2.01. It holds 6 reactions and 6 genes.

reaction | equation | compartment | EC | gene rule | PMID
UDP-apiose:apigenin 7-O-beta-D-glucoside 2-O-beta-D-apiofuranosyltransferase | Apigenin 7-O-beta-D-glucoside + UDP-apiose ⇌ Apigenin 7-O-[beta-D-apiosyl-(1->2)-beta-D-glucoside] + H+ + UDP | cytosol | - | HMPREF9348_RS15295 | -
ATP:L-arabinose 1-phosphotransferase | L-arabinose + ATP ⇌ ADP + beta-L-Arabinose 1-phosphate | cytosol | - | WP_000144053.1 or HMPREF9348_RS07560 | -
a-galactosidase (melibiose) | H2O + Melibiose → D-Galactose + D-glucose | cytosol | 3.2.1.22 | HMPREF9348_RS06515 | -
a-galactosidase (stachyose) | H2O + Stachyose ⇌ D-Galactose + Raffinose | cytosol | 3.2.1.22 | HMPREF9348_RS06515 | -
Raffinose galactohydrolase | H2O + Raffinose → D-Galactose + Sucrose | cytosol | 3.2.1.22 | HMPREF9348_RS06515 | -
sucrose hydrolyzing enzyme | H2O + Sucrose → D-Fructose + D-glucose | cytosol | 3.2.1.26 | WP_000648980.1 or HMPREF9348_RS04035 | -

Genes: HMPREF9348_RS15295, WP_000144053.1, HMPREF9348_RS07560, HMPREF9348_RS06515, WP_000648980.1, HMPREF9348_RS04035